One subsystem of Escherichia_coli_K12_SEED_model (yw595/SEED), a genome-scale metabolic model of Escherichia coli K-12: 8 reactions and 6 genes.
The model file names no subsystems; reactions are grouped by the subsystem or pathway that their identifiers have in BiGG, VMH, KEGG or MetaCyc, so a group may be only a fragment of its pathway.

1. 1-(5-Phospho-D-ribosyl)-ATP:pyrophosphate phosphoribosyl-transferase, EC 2.4.2.17
   ATP + PRPP -> PPi + Phosphoribosyl-ATP  (cytosol)
   Genes: hisG

2. Phosphoribosyl-ATP pyrophosphohydrolase, EC 3.6.1.31
   H2O + Phosphoribosyl-ATP -> PPi + Phosphoribosyl-AMP  (cytosol)
   Genes: hisI

3. 1-(5-phospho-D-ribosyl)-AMP 1,6-hydrolase, EC 3.5.4.19
   H2O + Phosphoribosyl-AMP <-> phosphoribosylformiminoaicar-phosphate  (cytosol)
   Genes: hisI

4. N-(5'-Phospho-D-ribosylformimino)-5-amino-1-, EC 5.3.1.16
   phosphoribosylformiminoaicar-phosphate <-> phosphoribulosylformimino-AICAR-phosphate  (cytosol)
   Genes: hisA

5. Imidazole-glycerol-3-phosphate synthase, EC 2.4.2.-, 4.1.3.-, 4.3.2.10
   L-Glutamine + phosphoribulosylformimino-AICAR-phosphate -> L-Glutamate + H+ + D-erythro-imidazol-glycerol-phosphate + AICAR  (cytosol)
   Genes: b2023andb2025

6. 5-Amino-2-oxopentanoate:2-oxoglutarate aminotransferase, EC 2.6.1.9
   2-Oxoglutarate + L-histidinol-phosphate <-> L-Glutamate + imidazole acetol-phosphate  (cytosol)
   Genes: hisC

7. D-erythro-1-(Imidazol-4-yl)glycerol 3-phosphate hydro-lyase, EC 4.2.1.19
   D-erythro-imidazol-glycerol-phosphate -> H2O + imidazole acetol-phosphate  (cytosol)
   Genes: hisB

8. L-Histidinol-phosphate phosphohydrolase, EC 3.1.3.15
   H2O + L-histidinol-phosphate -> Phosphate + H+ + L-Histidinol  (cytosol)
   Genes: hisB

Genes: hisG, hisB, hisC, b2023andb2025, hisI, hisA

Subsystem: Histidine metabolism